502393.12 (emmamglass/ProbioticsAndWomensHealth): Nitrotoluene degradation
Organism: Gemelliphila asaccharolytica
3 reactions and 1 gene.
The model file names no subsystems; reactions are grouped by the subsystem or pathway that their identifiers have in BiGG, VMH, KEGG or MetaCyc, so a group may be only a fragment of its pathway.
Identifiers like tpty:NCTC11468_01824 are KEGG genes, often of other species, which seem to stand in for this genome's matching genes.

1. rxn07804 (rxn07804_c), EC 1.-.-.-
   Trinitrotoluene + 2 NADPH + 2 H+ ⇌ 4-Hydroxylamino-2,6-dinitrotoluene + H2O + 2 NADP  (cytosol)
   Genes: tpty:NCTC11468_01824

2. rxn07807 (rxn07807_c), EC 1.-.-.-
   2 NADH + 2 H+ + Trinitrotoluene ⇌ H2O + 2 NAD + 4-Hydroxylamino-2,6-dinitrotoluene  (cytosol)
   Genes: tpty:NCTC11468_01824

3. rxn07832 (rxn07832_c), EC 1.-.-.-
   2 NADH + 2 H+ + Trinitrotoluene ⇌ 2-Hydroxylamino-4,6-dinitrotoluene + H2O + 2 NAD  (cytosol)
   Genes: tpty:NCTC11468_01824